One subsystem of AGORA2 Escherichia coli DEC5E, a genome-scale metabolic model of Escherichia coli DEC5E, version 2.01: 30 reactions and 42 genes.

1. homoserine O-succinyltransferase, EC 2.3.1.46
   L-homoserine + Succinyl-CoA -> CoA + O-Succinyl-L-homoserine  (cytosol)
   Genes: 868159.3.4826.peg
   MetaNetX MNXR3051

2. O-succinylhomoserine lyase reversible, EC 4.2.99.9
   L-cysteine + O-Succinyl-L-homoserine <-> L-cystathionine + H+ + Succinate  (cytosol)
   Genes: BC00_RS04440 or WP_001301705.1
   MetaNetX MNXR15065

3. cystathionine b-lyase, EC 4.4.1.8
   L-cystathionine + H2O -> L-homocysteine + Ammonium + Pyruvate  (cytosol)
   Genes: 868159.3.1795_12.peg
   MetaNetX MNXR93712

4. Adenosylhomocysteinase, EC 3.3.1.1
   S-Adenosyl-L-homocysteine + H2O <-> Adenosine + L-homocysteine  (cytosol)
   Genes: WP_000891621.1
   MetaNetX MNXR578

5. Cystathionine Beta-Synthase, EC 4.2.1.22
   L-homocysteine + L-serine -> L-cystathionine + H2O  (cytosol)
   Genes: 868159.3.2891_5.peg or 868159.3.2897_7.peg
   Rhea 10115; KEGG R01290; MetaNetX MNXR97019

6. Methionine Synthase, EC 2.1.1.13
   5-Methyltetrahydrofolate + L-homocysteine -> H+ + L-methionine + 5,6,7,8-Tetrahydrofolate  (cytosol)
   Genes: 868159.3.4834.peg
   Rhea 11175; KEGG R00946; MetaNetX MNXR101481

7. Methionine Adenosyltransferase, EC 2.5.1.6
   ATP + H2O + L-methionine -> S-Adenosyl-L-methionine + phosphate + Diphosphate  (cytosol)
   Genes: BC00_RS10105
   Rhea 21083; KEGG R00177; MetaNetX MNXR101407

8. Methyltransferase, EC 2.1.1.-
   5 Methyltetrahydropteroyltri L glutamate + S-Adenosyl-L-homocysteine + H+ <-> S-Adenosyl-L-methionine + Tetrahydropteroyltri L glutamate  (cytosol)
   Genes: WP_000153905.1 or BC00_RS05205
   MetaNetX MNXR29256

9. S-adenosyl-L-methionine:(S)-coclaurine-N-methyltransferase
   S-Adenosyl-L-methionine + (S)-Coclaurine <-> S-Adenosyl-L-homocysteine + H+ + (S)-N-Methylcoclaurine  (cytosol)
   Genes: WP_001286575.1 or BC00_RS18110

10. S-adenosylhomocysteine nucleosidase reversible, EC 3.2.2.9
   S-Adenosyl-L-homocysteine + H2O <-> Adenine + S-Ribosyl-L-homocysteine  (cytosol)
   Genes: BC00_RS00985 and BC00_RS00985
   MetaNetX MNXR579

11. S-ribosylhomocysteine cleavage enzyme, EC 4.4.1.21
   S-Ribosyl-L-homocysteine -> 4,5-dihydroxy-2,3-pentanedione + L-homocysteine  (cytosol)
   Genes: BC00_RS11435 or WP_001130215.1
   MetaNetX MNXR4623

12. 5 methyltetrahydropteroyltriglutamate homocysteine S methyltransferase, EC 2.1.1.14
   5 Methyltetrahydropteroyltri L glutamate + L-homocysteine -> L-methionine + Tetrahydropteroyltri L glutamate  (cytosol)
   Genes: 868159.3.4595_18.peg
   MetaNetX MNXR7613

13. methionine g lyase, EC 4.4.1.11
   H2O + L-methionine -> 2-Oxobutanoate + Methanethiol + Ammonium  (cytosol)
   Genes: BC00_RS15850
   MetaNetX MNXR83302

14. O-succinylhomoserine lyase (elimination), reversible, EC 4.2.99.9
   H2O + O-Succinyl-L-homoserine <-> 2-Oxobutanoate + H+ + Ammonium + Succinate  (cytosol)
   Genes: WP_001301705.1 or BC00_RS04440
   MetaNetX MNXR84197

15. L-methionine methanethiol-lyase
   L-methionine <-> 2-Aminobut-2-enoate + Methanethiol  (cytosol)
   Genes: BC00_RS15850

16. L-methionine-S-oxide reductase, reversible, EC 1.8.4.13, 1.8.4.14
   L-Methionine Sulfoxide + Reduced thioredoxin <-> H2O + L-methionine + Oxidized thioredoxin  (cytosol)
   Genes: BC00_RS02835
   MetaNetX MNXR83306

17. cysteine synthase (Thiosulfate), EC 2.5.1.47
   O-Acetyl-L-serine + Reduced thioredoxin + thiosulfate(2-) <-> Acetate + L-cysteine + H+ + Sulfite + Oxidized thioredoxin  (cytosol)
   Genes: BC00_RS13000
   MetaNetX MNXR82091

18. Cysteine Desulfhydrase, EC 4.4.1.1
   L-cysteine + H2O -> Hydrogen sulfide + Ammonium + Pyruvate  (cytosol)
   Genes: WP_001302355.1 or BC00_RS09460
   MetaNetX MNXR82085

19. cysteine synthase, EC 2.5.1.47
   O-Acetyl-L-serine + Hydrogen sulfide -> Acetate + L-cysteine + H+  (cytosol)
   Genes: 868159.3.2891_5.peg or 868159.3.2897_7.peg
   MetaNetX MNXR30965

20. Cysteine Transaminase, EC 2.6.1.1, 2.6.1.3
   2-Oxoglutarate + L-cysteine <-> L-glutamate + 3-mercaptopyruvate  (cytosol)
   Genes: WP_000612039.1
   KEGG R00896; MetaNetX MNXR96990

21. 2-keto-4-methylthiobutyrate transamination, EC 2.6.1.5, 2.6.1.57
   2-keto-4-methylthiobutyrate + L-glutamate -> 2-Oxoglutarate + L-methionine  (cytosol)
   Genes: BC00_RS23415
   KEGG R07396; MetaNetX MNXR95923

22. 3-Mercaptopyruvate:Cyanide Sulfurtransferase, EC 2.8.1.2
   3-mercaptopyruvate + Sulfite -> Pyruvate + thiosulfate(2-)  (cytosol)
   Genes: WP_000951213.1 or BC00_RS22370
   Rhea 21743; KEGG R03105

23. 3-sulfolactate bisulfite-lyase
   3-Sulfolactate <-> H+ + Pyruvate + Sulfite  (cytosol)
   Genes: BC00_RS17630 or WP_001237796.1

24. 3-Mercaptolactate:NAD+ Oxidoreductase, EC 1.1.1.27
   3-Mercaptolactate + NAD+ <-> H+ + 3-mercaptopyruvate + NADH  (cytosol)
   Genes: BC00_RS06480
   MetaNetX MNXR69411

25. 3-Mercaptopyruvate Sulfurtransferase, EC 2.8.1.2
   hydrogen cyanide + 3-mercaptopyruvate -> H+ + Pyruvate + thiocyanate  (cytosol)
   Genes: WP_000951213.1 or BC00_RS22370
   KEGG R03106; MetaNetX MNXR101422

26. O-Acetyl-L-homoserine succinate-lyase (adding cysteine), EC 2.5.1.48
   O-Acetyl-L-homoserine + L-cysteine -> Acetate + L-cystathionine + H+  (cytosol)
   Genes: 868159.3.4760.peg
   MetaNetX MNXR79604

27. S-adenosyl-L-methionine:S-adenosyl-L-methionine 3-amino-3-carboxypropyltransferase
   3 S-Adenosyl-L-methionine <-> 3 5-Methylthioadenosine + 4 H+ + Nicotianamine  (cytosol)
   Genes: BC00_RS13000

28. RE3009C
   Phosphoadenosine phosphosulfate + Reduced thioredoxin -> 2 H+ + adenosine 3,5-bismonophosphate(4-) + Sulfite + Oxidized thioredoxin  (cytosol)
   Genes: (BC00_RS11060 and unknown gene) or (WP_000526515.1 or WP_000534648.1 or WP_000213028.1)
   MetaNetX MNXR83571

29. Serine acetyltransferase (EC 2.3.1.30)
   Acetyl-CoA + L-serine -> O-Acetyl-L-serine + CoA  (cytosol)
   Genes: 868159.3.208_4.peg or 868159.3.2198_1.peg or 868159.3.4321_1.peg
   MetaNetX MNXR4808

30. L-Serine Ammonia-Lyase Ec:4.3.1.17
   L-serine -> Ammonium + Pyruvate  (cytosol)
   Genes: (WP_000622103.1 or WP_000624305.1) or ((BC00_RS16825 or BC00_RS08965 or BC00_RS10860) and (BC00_RS10860 or BC00_RS08965 or BC00_RS16825))
   MetaNetX MNXR84190

Genes: WP_000153905.1, BC00_RS05205, WP_000891621.1, BC00_RS00985, WP_001286575.1, BC00_RS18110, BC00_RS13000, WP_001302355.1, BC00_RS09460, 868159.3.2891_5.peg, 868159.3.2897_7.peg, WP_000612039.1, 868159.3.1795_12.peg, WP_000951213.1, BC00_RS22370, 868159.3.4826.peg, BC00_RS06480, BC00_RS10105, 868159.3.4760.peg, BC00_RS15850, 868159.3.4834.peg, BC00_RS02835, 868159.3.4595_18.peg, BC00_RS11060, WP_000526515.1, WP_000534648.1, WP_000213028.1, BC00_RS11435, WP_001130215.1, 868159.3.208_4.peg, 868159.3.2198_1.peg, 868159.3.4321_1.peg, BC00_RS04440, WP_001301705.1, BC00_RS17630, WP_001237796.1, BC00_RS23415, WP_000622103.1, WP_000624305.1, BC00_RS16825, BC00_RS08965, BC00_RS10860

Subsystem: Methionine and cysteine metabolism